One subsystem of AGORA2 Salmonella enterica subsp enterica serovar Montevideo str 531954, a genome-scale metabolic model of Salmonella enterica subsp enterica serovar Montevideo str 531954, version 2.01: 9 reactions and 10 genes.

- 4-Hydroxybenzaldehyde (iJN746) + H2O + NADP+ => 4-hydroxybenzoate + 2 H+ + NADPH in the cytosol. 4 Hydroxybenzaldehyde NADP oxidoreductase, encoded by WP_000218344.1. MetaNetX MNXR10055.
- 4-hydroxybenzoate + H+ <=> CO2 + Phenol in the cytosol. 4 hydroxybenzoate carboxy lyase phenol forming, encoded by SEEM954_RS27500. MetaNetX MNXR7063.
- Aryl dialkyl phosphate + H2O <=> Dialkyl phosphate + H+ + Phenol in the cytosol. Aryl dialkyl phosphate hydrolase, encoded by SEEM954_RS29000 or WP_001530701.1.
- 4-nitrophenyl phosphate(2-) + H2O => H+ + phosphate + 4-Hydroxynitrobenzene, p-Nitrophenol in the cytosol. 4-Nitrophenyl phosphate phosphohydrolase (EC 3.1.3.1, 3.1.3.2, 3.1.3.41), encoded by WP_000985570.1 or WP_000217906.1. MetaNetX MNXR6332.
- anthranilate + ATP <=> N-Adenylylanthranilate + Diphosphate in the cytosol. ATP:anthranilate N-adenylyltransferase, encoded by SEEM954_RS36295.
- 4-Aminobenzoate + 2 H+ + NADPH + O2 => 4-Aminophenol + CO2 + H2O + NADP+ in the cytosol. 4-aminobenzoate,NADPH:oxygen oxidoreductase (1-hydroxylating, decarboxylating), encoded by SEEM954_RS31670.
- 4-Aminobenzoate + 2 H+ + NADH + O2 => 4-Aminophenol + CO2 + H2O + NAD+ in the cytosol. 4-aminobenzoate,NADH:oxygen oxidoreductase (1-hydroxylating, decarboxylating), encoded by SEEM954_RS31670.
- Benzamide + H2O => benzoate + Ammonium in the cytosol. Acylamide aminohydrolase (EC 3.5.1.4), encoded by SEEM954_RS27240. MetaNetX MNXR93869.
- Dihydrophloroglucinol + H2O <=> 3-Hydroxy-5-oxohexanoate + H+ in the cytosol. Dihydrophloroglucinol hydrolase, encoded by SEEM954_RS37230.

Subsystem: Aminobenzoate degradation